AGORA2 Bacillus subtilis subsp subtilis str JH642: CoA synthesis
Organism: Bacillus subtilis subsp subtilis str JH642
11 reactions and 11 genes.

1. acyl-carrier protein synthase, EC 2.7.8.7
   apoprotein + CoA -> acyl carrier protein + H+ + adenosine 3,5-bismonophosphate(4-)  (cytosol)
   Genes: JH642_RS02590
   MetaNetX MNXR81542

2. 3-methyl-2-oxobutanoate hydroxymethyltransferase, EC 2.1.2.11
   3-methyl-2-oxobutanoate + H2O + 5,10-Methylenetetrahydrofolate -> 2-Dehydropantoate + 5,6,7,8-Tetrahydrofolate  (cytosol)
   Genes: 535025.4.3455.peg
   MetaNetX MNXR3626

3. 2-dehydropantoate 2-reductase, EC 1.1.1.169
   2-Dehydropantoate + H+ + NADPH -> NADP+ + (R)-Pantoate  (cytosol)
   Genes: 535025.4.2634.peg or 535025.4.2708.peg

4. pantothenate synthase, EC 6.3.2.1
   beta-alanine + ATP + (R)-Pantoate -> AMP + H+ + (R)-Pantothenate + Diphosphate  (cytosol)
   Genes: 535025.4.3454.peg
   MetaNetX MNXR4088

5. Pantothenate Kinase, EC 2.7.1.33
   ATP + (R)-Pantothenate -> D-4-Phosphopantothenate + ADP + H+  (cytosol)
   Genes: 535025.4.3597_7.peg or 535025.4.71_9.peg
   Rhea 16376; KEGG R03018; MetaNetX MNXR103050

6. Phosphopantothenate-Cysteine Ligase, EC 6.3.2.-, 6.3.2.5
   D-4-Phosphopantothenate + ATP + L-cysteine -> N-((R)-4-Phosphopantothenoyl)-L-cysteine + AMP + H+ + Diphosphate  (cytosol)
   Genes: JH642_RS08675
   Rhea 25159; KEGG R04230; MetaNetX MNXR103120

7. Phosphopantothenoylcysteine Decarboxylase, EC 4.1.1.36
   N-((R)-4-Phosphopantothenoyl)-L-cysteine + H+ -> CO2 + Pantetheine 4-phosphate  (cytosol)
   Genes: 535025.4.2769.peg
   Rhea 16796; KEGG R03269; MetaNetX MNXR103098

8. Phosphopantetheine Adenylyltransferase (Ec 2.7.7.3)
   ATP + H+ + Pantetheine 4-phosphate -> Dephospho-CoA + Diphosphate  (cytosol)
   Genes: 535025.4.2697_15.peg
   MetaNetX MNXR4514

9. Dephospho Coenzyme A Kinase, EC 2.7.1.24
   ATP + Dephospho-CoA -> ADP + CoA + H+  (cytosol)
   Genes: 535025.4.4160_12.peg
   Rhea 18248; KEGG R00130; MetaNetX MNXR97762

10. ATP:Pantothenate 4-Phosphotransferase, EC 2.7.1.33
   ATP + pantetheine <-> ADP + H+ + Pantetheine 4-phosphate  (cytosol)
   Genes: 535025.4.3597_7.peg or 535025.4.71_9.peg
   MetaNetX MNXR5843

11. (R)-4-Phosphopantothenate:L-Cysteine Ligase Ec:6.3.2.5
   D-4-Phosphopantothenate + CTP + L-cysteine -> N-((R)-4-Phosphopantothenoyl)-L-cysteine + CMP + H+ + Diphosphate  (cytosol)
   Genes: 535025.4.2769.peg
   MetaNetX MNXR4400

Genes: JH642_RS02590, 535025.4.4160_12.peg, 535025.4.2634.peg, 535025.4.2708.peg, 535025.4.3455.peg, 535025.4.3454.peg, 535025.4.3597_7.peg, 535025.4.71_9.peg, 535025.4.2769.peg, JH642_RS08675, 535025.4.2697_15.peg